SRR9220558.asm1 (Gibbons-Lab/2021_microbiome_course_data): Respiratory chain
Organism: an organism or community that the file does not name
3 reactions and 11 genes.
The model file names no subsystems; reactions are grouped by the subsystem or pathway that their identifiers have in BiGG, VMH, KEGG or MetaCyc, so a group may be only a fragment of its pathway.

1. HYDA1
   Hydrogen [extracellular space] + 2 H+ [cytosol] + Menaquinone 6 [cytosol] -> 2 H+ [extracellular space] + Menaquinol 6 [cytosol]
   Genes: k141_216_93 and k141_216_95 and k141_216_96
   MetaNetX MNXR100758

2. NADPHQR
   H+ + Menaquinone 6 + NADPH -> Menaquinol 6 + NADP+  (cytosol)
   Genes: k141_150_21
   MetaNetX MNXR101890

3. NDH 1
   3 H+ [cytosol] + Menaquinone 6 [cytosol] + NADPH [cytosol] -> 2 H+ [extracellular space] + Menaquinol 6 [cytosol] + NADP+ [cytosol]
   Genes: k141_189_188 and k141_189_189 and k141_189_190 and k141_189_194 and k141_189_198 and k141_189_199 and k141_189_200
   MetaNetX MNXR101927